A KEGG organism pathway
Organism: Chaetura pelagica (chimney swift) (Eukaryotes > Animals > Birds > other Neoaves) (part 12 of 12)
Derived from the reference map by orthology, which does not show that the pathway is active here.

Further reactions:
D-Galactosyl-N-acetyl-D-galactosaminyl-(N-acetylneuraminyl)-D-galactosyl-D-glucosylceramide <=> N-Acetyl-D-galactosaminyl-(N-acetylneuraminyl)-D-galactosyl-D-glucosylceramide. D-Galactosyl-N-acetyl-D-galactosaminyl-(N-acetylneuraminyl)-D-galactosyl-D-glucosylceramide + H2O <=> N-Acetyl-D-galactosaminyl-(N-acetylneuraminyl)-D-galactosyl-D-glucosylceramide + D-Galactose (R04633, EC 3.2.1.23). Catalysed by beta-galactosidase: GLB1.
N-Acetyl-D-galactosaminyl-(N-acetylneuraminyl)-D-galactosyl-D-glucosylceramide <=> GM3. N-Acetyl-D-galactosaminyl-(N-acetylneuraminyl)-D-galactosyl-D-glucosylceramide + H2O <=> GM3 + N-Acetyl-D-galactosamine (R04586, EC 3.2.1.52). Catalysed by hexosaminidase: HEXA, HEXB.
GM3 <=> Lactosylceramide. Lactosylceramide + N-Acetylneuraminate <=> GM3 + H2O (R03491, EC 3.2.1.18). Catalysed by sialidase-2/3/4: NEU2, NEU4.
17alpha,21-Dihydroxy-5beta-pregnane-3,11,20-trione <=> Cortisone. 17alpha,21-Dihydroxy-5beta-pregnane-3,11,20-trione + NADP+ <=> Cortisone + NADPH + H+ (R02893, EC 1.3.1.3). Catalysed by 3-oxo-5-beta-steroid 4-dehydrogenase: AKR1D1.
Dihydrocortisol <=> Cortisol. Dihydrocortisol + NADP+ <=> Cortisol + NADPH + H+ (R02841, EC 1.3.1.3). Catalysed by 3-oxo-5-beta-steroid 4-dehydrogenase: AKR1D1.
21-Deoxycortisol <=> 11beta-Hydroxyprogesterone. 21-Deoxycortisol + [Oxidized NADPH---hemoprotein reductase] + H2O <=> 11beta-Hydroxyprogesterone + [Reduced NADPH---hemoprotein reductase] + Oxygen (R04852, EC 1.14.14.19). Catalysed by steroid 17alpha-monooxygenase / 17alpha-hydroxyprogesterone deacetylase: 104390883.
5-Hydroxyindoleacetaldehyde <=> 5-Hydroxyindoleacetate. 5-Hydroxyindoleacetaldehyde + NAD+ + H2O <=> 5-Hydroxyindoleacetate + H+ + NADH (R04903, EC 1.2.1.3). Catalysed by aldehyde dehydrogenase (NAD+): ALDH2, 104398916, 104398975; aldehyde dehydrogenase family 9 member A1: ALDH9A1; aldehyde dehydrogenase family 7 member A1: ALDH7A1.
5-Hydroxykynurenamine <=> 4,6-Dihydroxyquinoline. 5-Hydroxykynurenamine + H2O + Oxygen <=> 4,6-Dihydroxyquinoline + Ammonia + Hydrogen peroxide + H2O (R04908, EC 1.4.3.4). Catalysed by monoamine oxidase: 104388899, 104389129.
5-Hydroxykynurenamine <=> 5-Hydroxykynurenine. 5-Hydroxykynurenamine + CO2 <=> 5-Hydroxykynurenine (R04909, EC 4.1.1.28). Catalysed by aromatic-L-amino-acid/L-tryptophan decarboxylase: DDC.
Se-Methyl-L-selenocysteine <=> Methaneselenol. Se-Methyl-L-selenocysteine + H2O <=> Pyruvate + Ammonia + Methaneselenol (R09366, EC 4.4.1.1, 4.4.1.13). Catalysed by kynurenine---oxoglutarate transaminase / cysteine-S-conjugate beta-lyase / glutamine---phenylpyruvate transaminase: KYAT1, KYAT3; cystathionine gamma-lyase: CTH.
L-Selenocystathionine <=> Selenohomocysteine. L-Selenocystathionine + H2O <=> Selenohomocysteine + Ammonia + Pyruvate (R04941, EC 4.4.1.13). Catalysed by kynurenine---oxoglutarate transaminase / cysteine-S-conjugate beta-lyase / glutamine---phenylpyruvate transaminase: KYAT1, KYAT3.
Selenohomocysteine <=> L-Selenomethionine. Selenohomocysteine + 5-Methyltetrahydropteroyltri-L-glutamate <=> L-Selenomethionine + Tetrahydropteroyltri-L-glutamate (R09365, EC 2.1.1.13). Catalysed by 5-methyltetrahydrofolate--homocysteine methyltransferase: MTR.
L-Selenomethionine <=> Methaneselenol. L-Selenomethionine + H2O <=> Methaneselenol + Ammonia + 2-Oxobutanoate (R04770, EC 4.4.1.1). Catalysed by cystathionine gamma-lyase: CTH.
L-Selenomethionine <=> Selenomethionyl-tRNA(Met). ATP + L-Selenomethionine + tRNA(Met) <=> AMP + Diphosphate + Selenomethionyl-tRNA(Met) (R04773, EC 6.1.1.10). Catalysed by methionyl-tRNA synthetase: MARS1 (104388941), MARS2 (104393943).
D-Urobilinogen <=> Bilirubin beta-diglucuronide. Bilirubin beta-diglucuronide + 2 H2O + 3 Reduced acceptor <=> D-Urobilinogen + 2 D-Glucuronate + 3 Acceptor (R04979, EC 3.2.1.31). Catalysed by beta-glucuronidase: GUSB.
GA1 <=> GA2. GA1 + H2O <=> GA2 + D-Galactose (R05112, EC 3.2.1.23). Catalysed by beta-galactosidase: GLB1.
GA2 <=> Lactosylceramide. GA2 + H2O <=> Lactosylceramide + N-Acetyl-D-galactosamine (R03492, EC 3.2.1.52). Catalysed by hexosaminidase: HEXA, HEXB.
trans-3-Chloroacrylic acid <=> trans-3-Chloroallyl aldehyde. trans-3-Chloroallyl aldehyde + H2O <=> trans-3-Chloroacrylic acid + 2 H+ (R05237, EC 1.2.1.3). Catalysed by aldehyde dehydrogenase (NAD+): ALDH2, 104398916, 104398975.
trans-3-Chloroallyl aldehyde <=> trans-3-Chloro-2-propene-1-ol. trans-3-Chloro-2-propene-1-ol + NAD+ <=> trans-3-Chloroallyl aldehyde + NADH + H+ (R05233, EC 1.1.1.1). Catalysed by S-(hydroxymethyl)glutathione dehydrogenase / alcohol dehydrogenase: 104393673.
cis-3-Chloroacrylic acid <=> cis-3-Chloroallyl aldehyde. cis-3-Chloroallyl aldehyde + H2O <=> cis-3-Chloroacrylic acid + 2 H+ (R05238, EC 1.2.1.3). Catalysed by aldehyde dehydrogenase (NAD+): ALDH2, 104398916, 104398975.
cis-3-Chloroallyl aldehyde <=> cis-3-Chloro-2-propene-1-ol. cis-3-Chloro-2-propene-1-ol + NAD+ <=> cis-3-Chloroallyl aldehyde + NADH + H+ (R05234, EC 1.1.1.1). Catalysed by S-(hydroxymethyl)glutathione dehydrogenase / alcohol dehydrogenase: 104393673.
Chloroacetic acid <=> Chloroacetaldehyde. Chloroacetaldehyde + NAD+ + H2O <=> Chloroacetic acid + NADH + H+ (R05286, EC 1.2.1.3). Catalysed by aldehyde dehydrogenase (NAD+): ALDH2, 104398916, 104398975.
1-Phosphatidyl-1D-myo-inositol 3,5-bisphosphate <=> 1-Phosphatidyl-1D-myo-inositol 3-phosphate. ATP + 1-Phosphatidyl-1D-myo-inositol 3-phosphate <=> ADP + 1-Phosphatidyl-1D-myo-inositol 3,5-bisphosphate (R05802, EC 2.7.1.150). Catalysed by 1-phosphatidylinositol-3-phosphate 5-kinase: PIKFYVE (104387427).
Sialyl-Tn antigen <=> Tn antigen. CMP-N-acetylneuraminate + Tn antigen <=> CMP + Sialyl-Tn antigen (R05911, EC 2.4.3.3). Catalysed by alpha-N-acetylgalactosaminide alpha-2,6-sialyltransferase (sialyltransferase 7A): ST6GALNAC1.
GT1aalpha <=> GD1a. CMP-N-acetylneuraminate + GD1a <=> CMP + GT1aalpha (R05945). Catalysed by N-acetylgalactosaminide alpha-2,6-sialyltransferase (sialyltransferase 7F): ST6GALNAC6 (104391375).
GQ1balpha <=> GT1b. CMP-N-acetylneuraminate + GT1b <=> CMP + GQ1balpha (R05951). Catalysed by N-acetylgalactosaminide alpha-2,6-sialyltransferase (sialyltransferase 7F): ST6GALNAC6.
GD1a <=> GM1b. CMP-N-acetylneuraminate + GM1b <=> CMP + GD1a (R05959, EC 2.4.3.7). Catalysed by N-acetylgalactosaminide alpha-2,6-sialyltransferase (sialyltransferase 7C): ST6GALNAC3; N-acetylgalactosaminide alpha-2,6-sialyltransferase (sialyltransferase 7D): ST6GALNAC4; N-acetylgalactosaminide alpha-2,6-sialyltransferase (sialyltransferase 7E): ST6GALNAC5 (104396715); N-acetylgalactosaminide alpha-2,6-sialyltransferase (sialyltransferase 7F): ST6GALNAC6.
Forssman antigen <=> Globoside. UDP-N-acetyl-D-galactosamine + Globoside <=> UDP + Forssman antigen (R05965, EC 2.4.1.88). Catalysed by globoside alpha-N-acetylgalactosaminyltransferase: GBGT1.
Forssman antigen <=> Globoside. H2O + Forssman antigen <=> N-Acetyl-D-galactosamine + Globoside (R05966, EC 3.2.1.49). Catalysed by alpha-N-acetylgalactosaminidase: NAGA (104387592).
Sialyl-3-paragloboside <=> IV3NeuAc,III3Fuc-nLc4Cer. GDP-L-fucose + Sialyl-3-paragloboside <=> GDP + IV3NeuAc,III3Fuc-nLc4Cer (R06075, EC 2.4.1.65, 2.4.1.-). Catalysed by galactoside 3(4)-fucosyltransferase 3: 104395831; galactoside alpha-1,3-fucosyltransferase 7: FUT7 (104397859).
Fuc-Lc4Cer <=> Lc4Cer. GDP-L-fucose + Lc4Cer <=> GDP + Fuc-Lc4Cer (R06155, EC 2.4.1.65). Catalysed by galactoside 3(4)-fucosyltransferase 3: 104395831.
Type IA glycolipid <=> ALeb glycolipid. GDP-L-fucose + Type IA glycolipid <=> GDP + ALeb glycolipid (R06162, EC 2.4.1.65). Catalysed by galactoside 3(4)-fucosyltransferase 3: 104395831.
L-Allothreonine <=> Glycine. L-Allothreonine <=> Glycine + Acetaldehyde (R06171, EC 4.1.2.48). Catalysed by threonine aldolase: 104398554.
20-HETE <=> Arachidonate. Arachidonate + [Reduced NADPH---hemoprotein reductase] + Oxygen <=> 20-HETE + [Oxidized NADPH---hemoprotein reductase] + H2O (R07041, EC 1.14.14.80). Catalysed by long-chain fatty acid omega-monooxygenase: 104394510.
11H-14,15-EETA <=> 15(S)-HPETE. 15(S)-HPETE <=> 11H-14,15-EETA (R07043, EC 1.14.14.1). Catalysed by cytochrome P450 family 2 subfamily C: 104391477, 104398212; cytochrome P450 family 2 subfamily J: 104385164, 104385194.
15(S)-HPETE <=> (15S)-15-Hydroxy-5,8,11-cis-13-trans-eicosatetraenoate. 2 Glutathione + 15(S)-HPETE <=> Glutathione disulfide + (15S)-15-Hydroxy-5,8,11-cis-13-trans-eicosatetraenoate + H2O (R07035, EC 1.11.1.12). Catalysed by phospholipid-hydroperoxide glutathione peroxidase: GPX4.
15(S)-HPETE <=> 15H-11,12-EETA (R07042, EC 1.14.14.1). Catalysed by cytochrome P450 family 2 subfamily C: 104391477, 104398212; cytochrome P450 family 2 subfamily J: 104385164, 104385194.
15H-11,12-EETA <=> 11,12,15-THETA. 15H-11,12-EETA + H2O <=> 11,12,15-THETA (R07044, EC 1.14.14.1). Catalysed by cytochrome P450 family 2 subfamily J: 104385164, 104385194.
11H-14,15-EETA <=> 11,14,15-THETA. 11H-14,15-EETA + H2O <=> 11,14,15-THETA (R07045, EC 1.14.14.1). Catalysed by cytochrome P450 family 2 subfamily J: 104385164, 104385194.
19(S)-HETE <=> Arachidonate. Arachidonate + [Reduced NADPH---hemoprotein reductase] + Oxygen <=> 19(S)-HETE + [Oxidized NADPH---hemoprotein reductase] + H2O (R07046, EC 1.14.14.1, 1.14.14.80). Catalysed by cytochrome P450 family 2 subfamily J: 104385164, 104385194; long-chain fatty acid omega-monooxygenase: 104394510.
9(10)-EpOME <=> Linoleate. Linoleate + Oxygen + NADPH + H+ <=> 9(10)-EpOME + NADP+ + H2O (R07055, EC 1.14.14.1). Catalysed by cytochrome P450 family 2 subfamily C: 104391477, 104398212; cytochrome P450 family 2 subfamily J: 104385164, 104385194; cytochrome P450 family 3 subfamily A: 104385248, 104385249.
12(13)-EpOME <=> Linoleate. Linoleate + Oxygen + NADPH + H+ <=> 12(13)-EpOME + NADP+ + H2O (R07056, EC 1.14.14.1). Catalysed by cytochrome P450 family 2 subfamily C: 104391477, 104398212; cytochrome P450 family 2 subfamily J: 104385164, 104385194; cytochrome P450 family 3 subfamily A: 104385248, 104385249.
1-(1-Alkenyl)-sn-glycero-3-phosphoethanolamine <=> O-1-Alk-1-enyl-2-acyl-sn-glycero-3-phosphoethanolamine. O-1-Alk-1-enyl-2-acyl-sn-glycero-3-phosphoethanolamine + H2O <=> 1-(1-Alkenyl)-sn-glycero-3-phosphoethanolamine + Carboxylate (R07379, EC 3.1.1.4). Catalysed by secretory phospholipase A2: 104387071, 104387073, 104387108, PLA2G12B, 104389295, PLA2G10, PLA2G12A, PLA2G1B; cytosolic phospholipase A2: PLA2G4A, 104390438, 104390440, 104390477, 104390480, 104390481, 104390482, 104390483, 104390485, PLA2G4F; calcium-independent phospholipase A2: PLA2G6.
1-(1-Alkenyl)-sn-glycero-3-phosphoethanolamine <=> 1-(1-Alkenyl)-sn-glycerol. 1-(1-Alkenyl)-sn-glycero-3-phosphoethanolamine + H2O <=> 1-(1-Alkenyl)-sn-glycerol + Ethanolamine phosphate (R07380, EC 3.1.4.-). Catalysed by ectonucleotide pyrophosphatase/phosphodiesterase family member 6: ENPP6 (104393044).
1-(1-Alkenyl)-sn-glycero-3-phosphoethanolamine <=> 1-(1-Alkenyl)-sn-glycero-3-phosphate. 1-(1-Alkenyl)-sn-glycero-3-phosphoethanolamine + H2O <=> 1-(1-Alkenyl)-sn-glycero-3-phosphate + Ethanolamine (R07388, EC 3.1.4.39). Catalysed by ectonucleotide pyrophosphatase/phosphodiesterase family member 2: ENPP2 (104386718); lysophospholipase D: GDPD1 (104398910).
9-cis-Retinal <=> 9-cis-Retinoic acid. 9-cis-Retinal + NAD+ + H2O <=> 9-cis-Retinoic acid + NADH + H+ (R08385, EC 1.2.1.36). Catalysed by retinal dehydrogenase: ALDH1A2, ALDH1A3, ALDH1A1.
9-cis-Retinol <=> 9-cis-Retinal. 9-cis-Retinol + NADP+ <=> 9-cis-Retinal + NADPH + H+ (R08383, EC 1.1.1.-). Catalysed by retinol dehydrogenase 12: 104397721.
Allopregnanolone <=> 5alpha-Pregnane-3alpha,17alpha-diol-20-one. Allopregnanolone + [Reduced NADPH---hemoprotein reductase] + Oxygen <=> 5alpha-Pregnane-3alpha,17alpha-diol-20-one + [Oxidized NADPH---hemoprotein reductase] + H2O (R13213, EC 1.14.14.19). Catalysed by steroid 17alpha-monooxygenase / 17alpha-hydroxyprogesterone deacetylase: 104390883.
N-Acetyl-D-galactosamine <=> N-Acetyl-alpha-D-galactosamine 1-phosphate. N-Acetyl-D-galactosamine + ATP <=> N-Acetyl-alpha-D-galactosamine 1-phosphate + ADP (R08967, EC 2.7.1.157). Catalysed by N-acetylgalactosamine kinase: GALK2 (104386020).
Links Long-chain acyl-CoA and CoA. Long-chain acyl-CoA + H2O <=> Long-chain fatty acid + CoA (R09450, EC 3.1.2.2). Catalysed by acyl-coenzyme A thioesterase 1/2/4: 104390437, 104390586, 104390587, 104390588, 104390589; acyl-coenzyme A thioesterase 7: ACOT7; acyl-coenzyme A thioesterase MBLAC2: MBLAC2 (104388905).
Phosphatidylinositol-3,4,5-trisphosphate <=> 1-Phosphatidyl-1D-myo-inositol 3,4-bisphosphate. Phosphatidylinositol-3,4,5-trisphosphate + H2O <=> 1-Phosphatidyl-1D-myo-inositol 3,4-bisphosphate + Orthophosphate (R09827, EC 3.1.3.36, 3.1.3.86). Catalysed by inositol polyphosphate 5-phosphatase INPP5B/F: INPP5B, OCRL; phosphatidylinositol-3,4,5-trisphosphate 5-phosphatase 1: INPP5D (104385127); phosphatidylinositol-3,4,5-trisphosphate 5-phosphatase 2: INPPL1 (104387830); inositol polyphosphate 5-phosphatase INPP5E: INPP5E; synaptojanin: SYNJ2, SYNJ1.
Leukotriene C4 <=> Leukotriene D4. Leukotriene C4 + H2O <=> Leukotriene D4 + L-Glutamate (R09875, EC 3.4.19.14). Catalysed by gamma-glutamyltranspeptidase / glutathione hydrolase / leukotriene-C4 hydrolase: GGT5, GGT1.
Linamarin <=> Acetone cyanohydrin. Linamarin + H2O <=> Acetone cyanohydrin + beta-D-Glucose (R10040, EC 3.2.1.21). Catalysed by beta-glucosidase: 104388524; beta-glucosidase: 104397350.
N-Acetylaspartylglutamylglutamate <=> N-Acetylaspartylglutamate. N-Acetylaspartylglutamylglutamate + H2O <=> N-Acetylaspartylglutamate + L-Glutamate (R10688, EC 3.4.17.21). Catalysed by glutamate carboxypeptidase II (folate hydrolase 1): FOLH1B (104393155).
N-Acetylaspartylglutamate <=> N-Acetyl-L-aspartate. ATP + N-Acetyl-L-aspartate + L-Glutamate <=> ADP + Orthophosphate + N-Acetylaspartylglutamate (R10678, EC 6.3.2.41). Catalysed by beta-citrylglutamate/N-acetylaspartylglutamate synthase: RIMKLB.
N-Acetylaspartylglutamate <=> N-Acetyl-L-aspartate. N-Acetylaspartylglutamate + H2O <=> N-Acetyl-L-aspartate + L-Glutamate (R10687, EC 3.4.17.21). Catalysed by glutamate carboxypeptidase II (folate hydrolase 1): FOLH1B.
Very-long-chain (3R)-3-hydroxyacyl-CoA <=> Very-long-chain 3-oxoacyl-CoA. Very-long-chain (3R)-3-hydroxyacyl-CoA + NADP+ <=> Very-long-chain 3-oxoacyl-CoA + NADPH + H+ (R10826, EC 1.1.1.330). Catalysed by 17beta-estradiol 17-dehydrogenase / very-long-chain 3-oxoacyl-CoA reductase: HSD17B12.
Very-long-chain (3R)-3-hydroxyacyl-CoA <=> Very-long-chain trans-2,3-dehydroacyl-CoA. Very-long-chain (3R)-3-hydroxyacyl-CoA <=> Very-long-chain trans-2,3-dehydroacyl-CoA + H2O (R10827, EC 4.2.1.134). Catalysed by very-long-chain (3R)-3-hydroxyacyl-CoA dehydratase: HACD3 (104386684), HACD2 (104387451), HACD1 (104391852), HACD4 (104398335).
1-Phosphatidyl-1D-myo-inositol 3,5-bisphosphate <=> 1-Phosphatidyl-1D-myo-inositol 5-phosphate. 1-Phosphatidyl-1D-myo-inositol 3,5-bisphosphate + H2O <=> 1-Phosphatidyl-1D-myo-inositol 5-phosphate + Orthophosphate (R10928, EC 3.1.3.95). Catalysed by myotubularin: MTM1; myotubularin-related protein 1/2: MTMR1 (104388259), MTMR2 (104389510); myotubularin-related protein 3/4: MTMR3 (104388427), MTMR4 (104390991); myotubularin-related protein 6/7/8: MTMR8 (104390524), MTMR6 (104392496), MTMR7 (104393052); myotubularin-related protein 14: MTMR14 (104390210).
1-Phosphatidyl-1D-myo-inositol 5-phosphate <=> 1-Phosphatidyl-D-myo-inositol 4,5-bisphosphate. ATP + 1-Phosphatidyl-1D-myo-inositol 5-phosphate <=> ADP + 1-Phosphatidyl-D-myo-inositol 4,5-bisphosphate (R05803, EC 2.7.1.149). Catalysed by 1-phosphatidylinositol-5-phosphate 4-kinase: PIP4K2B (104388433), PIP4K2A (104397041).
(S)-2-Aminobutanoate <=> 2-Oxobutanoate. (S)-2-Aminobutanoate + 2-Oxoglutarate <=> 2-Oxobutanoate + L-Glutamate (R10991, EC 2.6.1.42). Catalysed by branched-chain amino acid aminotransferase: BCAT1.
(S)-2-Aminobutanoate <=> 2-Oxobutanoate. L-Alanine + 2-Oxobutanoate <=> Pyruvate + (S)-2-Aminobutanoate (R10992, EC 2.6.1.44). Catalysed by alanine-glyoxylate transaminase / (R)-3-amino-2-methylpropionate-pyruvate transaminase: AGXT2.
(S)-2-Aminobutanoate <=> gamma-L-Glutamyl-L-2-aminobutyrate. ATP + L-Glutamate + (S)-2-Aminobutanoate <=> ADP + Orthophosphate + gamma-L-Glutamyl-L-2-aminobutyrate (R10993, EC 6.3.2.2). Catalysed by glutamate---cysteine ligase catalytic subunit: GCLC; glutamate---cysteine ligase regulatory subunit: GCLM.
gamma-L-Glutamyl-L-2-aminobutyrate <=> Ophthalmate. ATP + gamma-L-Glutamyl-L-2-aminobutyrate + Glycine <=> ADP + Orthophosphate + Ophthalmate (R10994, EC 6.3.2.3). Catalysed by glutathione synthase: GSS.
1-Phosphatidyl-1D-myo-inositol 3,5-bisphosphate <=> 1-Phosphatidyl-1D-myo-inositol 3-phosphate. 1-Phosphatidyl-1D-myo-inositol 3,5-bisphosphate + H2O <=> 1-Phosphatidyl-1D-myo-inositol 3-phosphate + Orthophosphate (R12124, EC 3.1.3.-). Catalysed by phosphatidylinositol 3,5-bisphosphate 5-phosphatase: FIG4 (104394709).
Polyprenol <=> Dolichol. Dolichol + NADP+ <=> Polyprenol + NADPH + H+ (R12299, EC 1.3.1.94). Catalysed by 3-oxo-5-alpha-steroid 4-dehydrogenase 3 / polyprenol reductase: SRD5A3.
Dolichol <=> Dolichyl phosphate. CTP + Dolichol <=> CDP + Dolichyl phosphate (R01018, EC 2.7.1.108). Catalysed by dolichol kinase: DOLK (104389854).
Dolichol <=> Dolichal. Dolichol + NADP+ <=> Dolichal + NADPH + H+ (R13403, EC 1.1.1.441). Catalysed by polyprenol dehydrogenase [NAD(P)H]: DHRSX (104391827).
Dolichal <=> ditrans,polycis-Polyprenal. Dolichal + NADP+ <=> ditrans,polycis-Polyprenal + NADPH + H+ (R13444, EC 1.3.1.94). Catalysed by 3-oxo-5-alpha-steroid 4-dehydrogenase 3 / polyprenol reductase: SRD5A3.
C22972 <=> C22966 + Hexadecanoic acid. C22972 + H2O <=> C22966 + Hexadecanoic acid (R12687, EC 3.-.-.-). Catalysed by GPI inositol-deacylase: PGAP1.
Daidzin <=> Daidzein. Daidzin + H2O <=> Daidzein + beta-D-Glucose (R13051, EC 3.2.1.21). Catalysed by beta-glucosidase: 104388524; beta-glucosidase: 104397350.
Type II A antigen <=> III3,IV2Fuca,IV3GalNAca-nLc4-Cer. Type II A antigen + GDP-L-fucose <=> III3,IV2Fuca,IV3GalNAca-nLc4-Cer + GDP (R13173, EC 2.4.1.65). Catalysed by galactoside 3(4)-fucosyltransferase 3: 104395831.
5alpha-Pregnane-3,20-dione <=> 5alpha-Pregnan-17alpha-ol-3,20-dione. 5alpha-Pregnane-3,20-dione + [Reduced NADPH---hemoprotein reductase] + Oxygen <=> 5alpha-Pregnan-17alpha-ol-3,20-dione + [Oxidized NADPH---hemoprotein reductase] + H2O (R13212, EC 1.14.14.19). Catalysed by steroid 17alpha-monooxygenase / 17alpha-hydroxyprogesterone deacetylase: 104390883.
Polyprenol <=> ditrans,polycis-Polyprenal. Polyprenol + NAD+ <=> ditrans,polycis-Polyprenal + NADH + H+ (R13402, EC 1.1.1.441). Catalysed by polyprenol dehydrogenase [NAD(P)H]: DHRSX.
21-Deoxycortisol <=> 11beta-Hydroxyandrost-4-ene-3,17-dione. 21-Deoxycortisol + [Reduced NADPH---hemoprotein reductase] + Oxygen <=> 11beta-Hydroxyandrost-4-ene-3,17-dione + Acetate + [Oxidized NADPH---hemoprotein reductase] + H2O (R13460, EC 1.14.14.32). Catalysed by steroid 17alpha-monooxygenase / 17alpha-hydroxyprogesterone deacetylase: 104390883.
Acyl-[acyl-carrier protein] + Malonyl-[acyl-carrier protein] <=> 3-Oxoacyl-[acyl-carrier protein] + CO2 + Acyl-carrier protein (R02768, EC 2.3.1.179). Catalysed by 3-oxoacyl-[acyl-carrier-protein] synthase II: OXSM.

Other genes on the map:
104388605: cytochrome b-c1 complex subunit Rieske, mitochondrial [K00411; EC 7.1.1.8]
104393641: cytochrome c1, heme protein, mitochondrial [K00413]
104387880: cytochrome b-c1 complex subunit 1, mitochondrial [K00414]
104393791: cytochrome b-c1 complex subunit 2, mitochondrial [K00415]
104396790: cytochrome b-c1 complex subunit 6, mitochondrial [K00416]
104396587: cytochrome b-c1 complex subunit 7 [K00417]
104393887: cytochrome b-c1 complex subunit 10 [K00420]
SCD5 (104385426): stearoyl-CoA desaturase 5 [K00507; EC 1.14.19.1]
SCD (104391486): acyl-CoA desaturase [K00507; EC 1.14.19.1]
104389261: galactosylgalactosylxylosylprotein 3-beta-glucuronosyltransferase 1-like [K00735; EC 2.4.1.135]
B3GAT1 (104393391): LOW QUALITY PROTEIN: galactosylgalactosylxylosylprotein 3-beta-glucuronosyltransferase 1 [K00735; EC 2.4.1.135]
ST6GAL2 (104388959): beta-galactoside alpha-2,6-sialyltransferase 2 [K00779; EC 2.4.3.1]
ATP4B (104388968): potassium-transporting ATPase subunit beta [K01543; EC 7.2.2.19]
ATP12A (104393392): potassium-transporting ATPase alpha chain 2 [K01544; EC 7.2.2.19]
GLCE (104395717): D-glucuronyl C5-epimerase [K01793; EC 5.1.3.17]
ATP5PB (104392741): ATP synthase F(0) complex subunit B1, mitochondrial [K02127]
ATP5MC3 (104387541): ATP synthase F(0) complex subunit C3, mitochondrial [K02128]
ATP5MC1 (104398455): ATP synthase F(0) complex subunit C1, mitochondrial [K02128]
ATP5MF (104385263): ATP synthase subunit f, mitochondrial [K02130]
ATP5PF (104386774): ATP synthase-coupling factor 6, mitochondrial [K02131]
104392947: ATP synthase subunit alpha, mitochondrial [K02132]
ATP5F1A (104395343): LOW QUALITY PROTEIN: ATP synthase subunit alpha, mitochondrial [K02132]
ATP5F1B (104397697): ATP synthase subunit beta, mitochondrial [K02133; EC 7.1.2.2]
ATP5F1D (104386559): ATP synthase subunit delta, mitochondrial [K02134]
ATP5F1C (104391924): ATP synthase subunit gamma, mitochondrial isoform X1 [K02136]
ATP5PO (104395013): ATP synthase subunit O, mitochondrial [K02137]
ATP5PD (104393185): ATP synthase subunit d, mitochondrial isoform X1 [K02138]
ATP6V1H (104396902): V-type proton ATPase subunit H isoform X1 [K02144]
ATP6V1A (104384980): V-type proton ATPase catalytic subunit A [K02145; EC 7.1.2.2]
ATP6V0D1 (104391721): V-type proton ATPase subunit d 1 [K02146]
ATP6V0D2 (104396561): V-type proton ATPase subunit d 2 [K02146]
ATP6V1B2 (104384859): V-type proton ATPase subunit B, brain isoform [K02147]
ATP6V1C2 (104390061): V-type proton ATPase subunit C 2 [K02148]
ATP6V1C1 (104396608): V-type proton ATPase subunit C 1 [K02148]
ATP6V1D (104397686): V-type proton ATPase subunit D [K02149]
ATP6V1E1 (104393429): V-type proton ATPase subunit E 1 [K02150]
ATP6V1G1 (104385816): V-type proton ATPase subunit G 1 [K02152]
ATP6V1G3 (104390746): V-type proton ATPase subunit G 3 [K02152]
ATP6V0E1 (104392650): V-type proton ATPase subunit e 1 [K02153]
ATP6V0A1 (104385653): V-type proton ATPase 116 kDa subunit a isoform 1 isoform X1 [K02154]
ATP6V0A2 (104388712): V-type proton ATPase 116 kDa subunit a isoform 2 [K02154]
TCIRG1 (104394830): V-type proton ATPase 116 kDa subunit a isoform 3 [K02154]
ATP6V0A4 (104396036): V-type proton ATPase 116 kDa subunit a isoform 4 [K02154]
ATP6V0C (104395369): V-type proton ATPase 16 kDa proteolipid subunit [K02155]
104393282: cytochrome c oxidase assembly protein COX11, mitochondrial [K02258]
104389284: cytochrome c oxidase copper chaperone [K02260]
104396377: cytochrome c oxidase subunit 4 isoform 1, mitochondrial [K02263]
104391986: cytochrome c oxidase subunit 5A, mitochondrial [K02264]
104395150: cytochrome c oxidase subunit 6A1, mitochondrial [K02266]
104396593: cytochrome c oxidase subunit 6C [K02268]
104394010: cytochrome c oxidase subunit 7A2, mitochondrial [K02270]
COX7A2L (104395263): cytochrome c oxidase subunit 7A-related protein, mitochondrial [K02270]
104388380: cytochrome c oxidase subunit 7B, mitochondrial [K02271]
104392128: cytochrome c oxidase subunit 7C, mitochondrial [K02272]
104391879: glucosamine-6-phosphate isomerase 1 [K02564; EC 3.5.99.6]
GNPDA2 (104396265): glucosamine-6-phosphate isomerase 2 isoform X1 [K02564; EC 3.5.99.6]
NDST1 (104392609): bifunctional heparan sulfate N-deacetylase/N-sulfotransferase 1 isoform X1 [K02576; EC 3.5.1.-, 2.8.2.8]
NDST2 (104391461): bifunctional heparan sulfate N-deacetylase/N-sulfotransferase 2 isoform X1 [K02577; EC 3.5.1.-, 2.8.2.8]
NDST3 (104389552): bifunctional heparan sulfate N-deacetylase/N-sulfotransferase 3 [K02578; EC 3.5.1.-, 2.8.2.8]
NDST4 (104393375): bifunctional heparan sulfate N-deacetylase/N-sulfotransferase 4 [K02579; EC 3.5.1.-, 2.8.2.8]
SLC33A1 (104395063): acetyl-coenzyme A transporter 1 [K03372; EC 2.3.1.-]
ATP6V0B (104396704): V-type proton ATPase 21 kDa proteolipid subunit [K03661]
ATP6AP1 (104394700): V-type proton ATPase subunit S1 [K03662]
ST3GAL6 (104384945): type 2 lactosamine alpha-2,3-sialyltransferase isoform X1 [K03792; EC 2.4.3.6]
NDUFS4 (104395662): NADH dehydrogenase [ubiquinone] iron-sulfur protein 4, mitochondrial [K03937]
NDUFS6 (104387742): NADH dehydrogenase [ubiquinone] iron-sulfur protein 6, mitochondrial [K03939]
NDUFA1 (104388362): NADH dehydrogenase [ubiquinone] 1 alpha subcomplex subunit 1 [K03945]
COXFA4L2 (104397582): NADH dehydrogenase [ubiquinone] 1 alpha subcomplex subunit 4-like 2 [K03948]
NDUFA5 (104394678): NADH dehydrogenase [ubiquinone] 1 alpha subcomplex subunit 5 isoform X1 [K03949]
NDUFA6 (104387608): NADH dehydrogenase [ubiquinone] 1 alpha subcomplex subunit 6 [K03950]
NDUFA7 (104391968): NADH dehydrogenase [ubiquinone] 1 alpha subcomplex subunit 7 [K03951]
NDUFA8 (104389878): NADH dehydrogenase [ubiquinone] 1 alpha subcomplex subunit 8 [K03952]
NDUFA9 (104397232): NADH dehydrogenase [ubiquinone] 1 alpha subcomplex subunit 9, mitochondrial [K03953]
NDUFA10 (104395041): NADH dehydrogenase [ubiquinone] 1 alpha subcomplex subunit 10, mitochondrial [K03954]
NDUFA11 (104397331): NADH dehydrogenase [ubiquinone] 1 alpha subcomplex subunit 11 [K03956]
NDUFB1 (104394161): NADH dehydrogenase [ubiquinone] 1 beta subcomplex subunit 1 [K03957]
NDUFB3 (104397389): NADH dehydrogenase [ubiquinone] 1 beta subcomplex subunit 3 [K03959]
NDUFB4 (104387677): NADH dehydrogenase [ubiquinone] 1 beta subcomplex subunit 4 [K03960]
NDUFB5 (104390805): NADH dehydrogenase [ubiquinone] 1 beta subcomplex subunit 5, mitochondrial [K03961]
NDUFB8 (104391511): NADH dehydrogenase [ubiquinone] 1 beta subcomplex subunit 8, mitochondrial [K03964]
NDUFB9 (104388674): NADH dehydrogenase [ubiquinone] 1 beta subcomplex subunit 9 [K03965]
NDUFB10 (104386214): NADH dehydrogenase [ubiquinone] 1 beta subcomplex subunit 10 [K03966]
NDUFC2 (104392511): NADH dehydrogenase [ubiquinone] 1 subunit C2 [K03968]
GPAA1 (104393642): glycosylphosphatidylinositol anchor attachment 1 protein [K05289]
PIGK (104396827): GPI-anchor transamidase [K05290]
PIGS (104386502): LOW QUALITY PROTEIN: GPI transamidase component PIG-S [K05291]
PIGT (104389753): GPI transamidase component PIG-T [K05292]
PIGU (104390675): phosphatidylinositol glycan anchor biosynthesis class U protein [K05293]
104397577: cytochrome c [K08738]
B4GALNT3 (104386596): beta-1,4-N-acetylgalactosaminyltransferase 3 [K09656; EC 2.4.1.244]
B4GALNT4 (104392119): N-acetyl-beta-glucosaminyl-glycoprotein 4-beta-N-acetylgalactosaminyltransferase 1 [K09657; EC 2.4.1.244]
CHST8 (104396333): carbohydrate sulfotransferase 8 [K09672; EC 2.8.2.-]
CHST9 (104396922): carbohydrate sulfotransferase 9 [K09673; EC 2.8.2.-]
CHST10 (104392064): carbohydrate sulfotransferase 10 [K09674; EC 2.8.2.-]
104397472: fatty acid desaturase 1-like [K10224; EC 1.14.19.44]
104397492: fatty acid desaturase 1-like [K10224; EC 1.14.19.44]
FADS1 (104397493): fatty acid desaturase 1 [K10224; EC 1.14.19.44]
NDUFA12 (104397987): NADH dehydrogenase [ubiquinone] 1 alpha subcomplex subunit 12 [K11352]
PDHX (104388419): pyruvate dehydrogenase protein X component, mitochondrial [K13997]
PFKFB2 (104388626): 6-phosphofructo-2-kinase/fructose-2, 6-bisphosphatase 2 [K19029; EC 2.7.1.105, 3.1.3.46]
104398487: 6-phosphofructo-2-kinase/fructose-2, 6-bisphosphatase 4 isoform X1 [K19030; EC 2.7.1.105, 3.1.3.46]

The pathway described above: Metabolic pathways - Chaetura pelagica (chimney swift)
KEGG pathway cpea01100

Modules complete in this genome:
Steroid hormone biosynthesis, cholesterol => pregnenolone => progesterone (M00107)
C19/C18-Steroid hormone biosynthesis, pregnenolone => androstenedione => estrone (M00110)
Serine biosynthesis, glycerate-3P => serine (M00020)
GABA (gamma-Aminobutyrate) shunt (M00027)
Thyroid hormone biosynthesis, tyrosine => triiodothyronine/thyroxine (M00043)
C10-C20 isoprenoid biosynthesis, non-plant eukaryotes (M00367)
Urea cycle (M00029)
Methionine degradation (M00035)
Ubiquinone biosynthesis, eukaryotes, 4-hydroxybenzoate + polyprenyl-PP => ubiquinone (M00128)
Ascorbate biosynthesis, animals, glucose-1P => ascorbate (M00129)
Pyrimidine degradation, uracil => beta-alanine, thymine => 3-aminoisobutanoate (M00046)
Adenine ribonucleotide biosynthesis, IMP => ADP,ATP (M00049)
Guanine ribonucleotide biosynthesis, IMP => GDP,GTP (M00050)
Pyrimidine ribonucleotide biosynthesis, UMP => UDP/UTP,CDP/CTP (M00052)
Inositol phosphate metabolism, PI=> PIP2 => Ins(1,4,5)P3 => Ins(1,3,4,5)P4 (M00130)
Inositol phosphate metabolism, Ins(1,3,4)P3 => phytate (M00132)
Polyamine biosynthesis, arginine => ornithine => putrescine (M00134)
Deoxyribonucleotide biosynthesis, ADP/GDP/CDP/UDP => dATP/dGTP/dCTP/dUTP (M00053)
beta-Oxidation, acyl-CoA synthesis (M00086)
GABA biosynthesis, eukaryotes, putrescine => GABA (M00135)
Lactosylceramide biosynthesis (M00066)
C1-unit interconversion, eukaryotes (M00141)
Glycosaminoglycan biosynthesis, chondroitin sulfate backbone (M00058)
Glycosaminoglycan biosynthesis, heparan sulfate backbone (M00059)
Cysteine biosynthesis, homocysteine + serine => cysteine (M00338)
Melatonin biosynthesis, animals, tryptophan => serotonin => melatonin (M00037)
Tryptophan metabolism, tryptophan => kynurenine => 2-aminomuconate (M00038)
Tyrosine degradation, tyrosine => homogentisate (M00044)
Histidine degradation, histidine => N-formiminoglutamate => glutamate (M00045)
Succinate dehydrogenase (ubiquinone) (M00148)
Citrate cycle, first carbon oxidation, oxaloacetate => 2-oxoglutarate (M00010)
Citrate cycle, second carbon oxidation, 2-oxoglutarate => oxaloacetate (M00011)
Glycolysis, core module involving three-carbon compounds (M00002)
Gluconeogenesis, oxaloacetate => fructose-6P (M00003)
Pentose phosphate pathway (Pentose phosphate cycle) (M00004)
PRPP biosynthesis, ribose-5P => PRPP (M00005)
Pentose phosphate pathway, oxidative phase, glucose-6P => ribulose-5P (M00006)
Glycolysis (Embden-Meyerhof pathway), glucose => pyruvate (M00001)
Glutathione biosynthesis, glutamate => glutathione (M00118)
Fatty acid elongation in endoplasmic reticulum (M00415)
Pentose phosphate pathway, non-oxidative phase, fructose-6P => ribose-5P (M00007)
Citrate cycle (TCA cycle, Krebs cycle) (M00009)
Cholecalciferol biosynthesis (M00103)
Glucuronate pathway (uronate pathway) (M00014)
Proline biosynthesis, glutamate => proline (M00015)
Acylglycerol degradation (M00098)
Sphingosine biosynthesis (M00099)
Propanoyl-CoA metabolism, propanoyl-CoA => succinyl-CoA (M00741)
UDP-Glc biosynthesis, Glc => UDP-Glc (M00549)
Betaine biosynthesis, choline => betaine (M00555)
Glycine cleavage system (M00621)
Galactose degradation, Leloir pathway, galactose => alpha-D-glucose-1P (M00632)
UDP-Gal biosynthesis, Gal => UDP-Gal (M00554)
Sulfoglycolipids biosynthesis, ceramide/1-alkyl-2-acylglycerol => sulfatide/seminolipid (M00067)
Glycosphingolipid biosynthesis, globo-series, LacCer => Gb4Cer (M00068)
Glycosphingolipid biosynthesis, ganglio series, LacCer => GT3 (M00069)
Glycosphingolipid biosynthesis, lacto-series, LacCer => Lc4Cer (M00070)
Glycosphingolipid biosynthesis, neolacto-series, LacCer => nLc4Cer (M00071)
N-glycosylation by oligosaccharyltransferase (M00072)
N-glycan biosynthesis, complex type (M00075)
Dermatan sulfate degradation (M00076)
Chondroitin sulfate degradation (M00077)
Heparan sulfate degradation (M00078)
Keratan sulfate degradation (M00079)
Fatty acid biosynthesis, initiation (M00082)
Fatty acid biosynthesis, elongation (M00083)
Pyruvate oxidation, pyruvate => acetyl-CoA (M00307)
Fatty acid elongation in mitochondria (M00085)
beta-Oxidation (M00087)
Triacylglycerol biosynthesis (M00089)
Phosphatidylcholine (PC) biosynthesis, choline => PC (M00090)
Phosphatidylcholine (PC) biosynthesis, PE => PC (M00091)
Phosphatidylethanolamine (PE) biosynthesis, ethanolamine => PE (M00092)
Ceramide biosynthesis (M00094)
beta-Oxidation, peroxisome, VLCFA (M00861)
Tetrahydrobiopterin biosynthesis, GTP => BH4 (M00842)
Arginine biosynthesis, ornithine => arginine (M00844)
Glycogen degradation, glycogen => glucose-6P (M00855)
Glycogen biosynthesis, glucose-1P => glycogen/starch (M00854)
Molybdenum cofactor biosynthesis, GTP => molybdenum cofactor (M00880)
UDP-GlcNAc biosynthesis, eukaryotes, Fru-6P => UDP-GlcNAc (M00892)
beta-Oxidation, peroxisome, tri/dihydroxycholestanoyl-CoA => choloyl/chenodeoxycholoyl-CoA (M00862)
Pyrimidine deoxyribonucleotide biosynthesis, UDP => dTTP (M00938)
Proline degradation, proline => glutamate (M00970)
Proline metabolism (M00972)
Guanine ribonucleotide degradation, GMP => Urate (M00959)
CMP-Neu5Ac/Neu5Gc biosynthesis, animals, UDP-GlcNAc => CMP-Neu5Ac => CMP-Neu5Gc (M00955)
Betaine metabolism, animals, betaine => glycine (M00974)
Adenine ribonucleotide degradation, AMP => Urate (M00958)
GDP-L-Fuc biosynthesis, GDP-Man => GDP-L-Fuc (M01016)
GDP-Man biosynthesis, Man => GDP-Man (M01015)
GDP-Man biosynthesis, Fru-6P => GDP-Man (M01000)
C19-Steroid hormone biosynthesis, pregnenolone => testosterone => dihydrotestosterone (M00976)

Related pathways:
Glycolysis / Gluconeogenesis; Citrate cycle (TCA cycle); Pentose phosphate pathway; Pentose and glucuronate interconversions; Fructose and mannose metabolism; Galactose metabolism; Ascorbate and aldarate metabolism; Fatty acid biosynthesis; Fatty acid elongation; Fatty acid degradation; Steroid biosynthesis; Primary bile acid biosynthesis; Ubiquinone and other terpenoid-quinone biosynthesis; Steroid hormone biosynthesis; Oxidative phosphorylation; Arginine biosynthesis; Purine metabolism; Caffeine metabolism; Pyrimidine metabolism; Alanine, aspartate and glutamate metabolism; Glycine, serine and threonine metabolism; Cysteine and methionine metabolism; Valine, leucine and isoleucine degradation; Valine, leucine and isoleucine biosynthesis; Lysine degradation; Arginine and proline metabolism; Histidine metabolism; Tyrosine metabolism; Phenylalanine metabolism; Tryptophan metabolism; Phenylalanine, tyrosine and tryptophan biosynthesis; beta-Alanine metabolism; Taurine and hypotaurine metabolism; Phosphonate and phosphinate metabolism; Selenocompound metabolism; D-Amino acid metabolism; Glutathione metabolism; Starch and sucrose metabolism; N-Glycan biosynthesis; Other glycan degradation; Mucin type O-glycan biosynthesis; Various types of N-glycan biosynthesis; Other types of O-glycan biosynthesis; Mannose type O-glycan biosynthesis; Amino sugar and nucleotide sugar metabolism; Neomycin, kanamycin and gentamicin biosynthesis; Glycosaminoglycan degradation; Glycosaminoglycan biosynthesis - chondroitin sulfate / dermatan sulfate; Glycosaminoglycan biosynthesis - keratan sulfate; Glycosaminoglycan biosynthesis - heparan sulfate / heparin; Biosynthesis of various nucleotide sugars; Glycerolipid metabolism; Inositol phosphate metabolism; Glycosylphosphatidylinositol (GPI)-anchor biosynthesis; Glycerophospholipid metabolism; Ether lipid metabolism; Arachidonic acid metabolism; Linoleic acid metabolism; alpha-Linolenic acid metabolism; Sphingolipid metabolism; Glycosphingolipid biosynthesis - lacto and neolacto series; Glycosphingolipid biosynthesis - globo and isoglobo series; Glycosphingolipid biosynthesis - ganglio series; Pyruvate metabolism; Glyoxylate and dicarboxylate metabolism; Propanoate metabolism; Butanoate metabolism; One carbon pool by folate; Thiamine metabolism; Riboflavin metabolism; Vitamin B6 metabolism; Nicotinate and nicotinamide metabolism; Pantothenate and CoA biosynthesis; Biotin metabolism; Lipoic acid metabolism; Folate biosynthesis; Retinol metabolism; Porphyrin metabolism; Terpenoid backbone biosynthesis; Nitrogen metabolism; Sulfur metabolism; Metabolism of xenobiotics by cytochrome P450; Drug metabolism - cytochrome P450; Drug metabolism - other enzymes; Biosynthesis of unsaturated fatty acids
